Pathway: Exopolysaccharide biosynthesis - Jeongeupia sp. USM3
KEGG pathway jeu00543
Organism: Jeongeupia sp. USM3 (Prokaryotes > Bacteria > Betaproteobacteria > Jeongeupia)
Projected from a reference pathway through KEGG orthologs, so not all of it need apply to this organism.
Only part of this genome's gene assignments is listed here.
Class: Metabolism > Glycan biosynthesis and metabolism

[Genes]
- BJP62_01835: hypothetical protein [K00640; EC 2.3.1.30]
- BJP62_15005: serine O-acetyltransferase [K00640; EC 2.3.1.30]
